One subsystem of skm_prot (Jeanne-Got/conquests), a genome-scale metabolic model of an organism or community that the file does not name: 5 reactions and 6 genes.
The model file names no subsystems; reactions are grouped by the subsystem or pathway that their identifiers have in BiGG, VMH, KEGG or MetaCyc, so a group may be only a fragment of its pathway.

- ATP(4-) + D-galactose -> ADP(3-) + alpha-D-galactose 1-phosphate(2-) + H+ in the cytoplasm. galactokinase, encoded by HGNC:4118 or HGNC:4119.
- alpha-D-galactose 1-phosphate(2-) + H+ + UTP(4-) <-> diphosphate(3-) + UDP-D-galactose(2-) in the cytoplasm. galactose-1-phosphate uridylyltransferase (EC 2.7.7.10, 2.7.7.64), encoded by HGNC:4135.
- alpha-D-glucose 1-phosphate(2-) + H+ + UTP(4-) <-> diphosphate(3-) + UDP-D-glucose(2-) in the cytoplasm. UTP-glucose-1-phosphate uridylyltransferase, encoded by HGNC:12527 or HGNC:12527.
- D-galactose + H+ + NADPH(4-) <-> galactitol + NADP(3-) in the cytoplasm. D-Galactose:NADP+ 1-oxidoreductase (EC 1.1.1.21), encoded by HGNC:380 or HGNC:381.
- H2O + sucrose <-> D-fructose + D-glucopyranose in the extracellular space. Sucrose hydrolyzing enxyme  extracellular (EC 2.4.1.10, 2.4.1.4, 2.4.1.9), no gene assigned.

Genes: HGNC:4118, HGNC:4119, HGNC:380, HGNC:381, HGNC:4135, HGNC:12527

Subsystem: Galactose metabolism